Pathway: Carotenoid biosynthesis - Mycobacterium tuberculosis CCDC5079
KEGG pathway mtur00906
Organism: Mycobacterium tuberculosis CCDC5079 (Prokaryotes > Bacteria > Actinomycetota > Mycobacterium)
The steps and any description are KEGG's general ones. This genome's genes are matched to them by orthology.
Class: Metabolism > Metabolism of terpenoids and polyketides

[Reactions]
Geranylgeranyl diphosphate => Prephytoene diphosphate. 2 Geranylgeranyl diphosphate <=> Diphosphate + Prephytoene diphosphate (R02065, EC 2.5.1.32). Catalysed by 15-cis-phytoene synthase: phyA (CFBS_3601).
Prephytoene diphosphate => 15-cis-Phytoene. Prephytoene diphosphate <=> Diphosphate + 15-cis-Phytoene (R04218, EC 2.5.1.32). Catalysed by 15-cis-phytoene synthase: phyA.
Prephytoene diphosphate => 15-cis-Phytoene. Prephytoene diphosphate <=> all-trans-Phytoene + Diphosphate (R07270, EC 2.5.1.32). Catalysed by 15-cis-phytoene synthase: phyA.
